Pathway: Mismatch repair - Blattabacterium sp. DPU
KEGG pathway blad03430
Organism: Blattabacterium sp. DPU (Prokaryotes > Bacteria > Bacteroidota > Blattabacterium)
Projected from a reference pathway through KEGG orthologs, so not all of it need apply to this organism.
Class: Genetic Information Processing > Replication and repair

[Genes]
mutS (G9C01_01120): (GenBank) DNA mismatch repair protein MutS [K03555]
mutL (G9C01_03015): (GenBank) DNA mismatch repair endonuclease MutL [K03572]
G9C01_00995: UvrD-helicase domain-containing protein [K03657; EC 5.6.2.4]
dnaE (G9C01_01830): (GenBank) DNA polymerase III subunit alpha [K02337; EC 2.7.7.7]
G9C01_00550: DNA polymerase III subunit beta [K02338; EC 2.7.7.7]
G9C01_02930: 3'-5' exonuclease [K02342; EC 2.7.7.7]
ligA (G9C01_01935): (GenBank) DNA ligase (NAD(+)) LigA [K01972; EC 6.5.1.2]
